1-Acyl-sn-glycero-3-phosphoglycerol (N-C14:0) metabolism (SMP0685136)

Organism: Acidaminococcus fermentans
Category: Metabolite Pathway / Metabolic
Propagated by homology from SMP0653495

Description
The metabolism of 1-Acyl-sn-glycero-3-phosphoethanolamine compounds represents a tightly coordinated sequence of biosynthetic and degradative processes that connect lipid metabolism with central carbon pathways such as glycolysis. The pathway typically begins with the formation of glycerol 3-phosphate, generated through the NADPH-dependent reduction of dihydroxyacetone phosphate (DHAP) by glycerol-3-phosphate dehydrogenase, linking the lipid pathway to glycolytic intermediates. This glycerol 3-phosphate then serves as a foundational scaffold for phospholipid biosynthesis. In the first acylation step, glycerol-3-phosphate acyltransferase transfers an acyl group from a corresponding acyl-CoA (such as lauroyl-, myristoyl-, or palmitoyl-CoA) to the sn-1 position, producing a lysophosphatidic acid (LysoPA) species. A second acyl chain, typically unsaturated, is added at the sn-2 position by 1-acylglycerol-3-phosphate O-acyltransferase, forming a fully acylated phosphatidic acid (PA). This PA is then activated by CDP-diglyceride synthetase using cytidine triphosphate (CTP) to yield CDP-diacylglycerol (CDP-DG), a key intermediate in the biosynthesis of phospholipids. Through the action of phosphatidylserine synthase, L-serine is incorporated to form phosphatidylserine (PS), which is subsequently decarboxylated by phosphatidylserine decarboxylase to produce phosphatidylethanolamine (PE). This PE can then undergo N-acylation of its ethanolamine headgroup, catalyzed by phospholipase A1, which transfers an additional acyl group (often saturated) from an acyl-CoA to form 1-Acyl-sn-glycero-3-phosphoethanolamine (N-acyl-PE). At this point, the N-acyl-PE molecule may function as a membrane-associated signaling or structural lipid. However, it can also be routed back into central metabolism. Glycerophosphoryl diester phosphodiesterase hydrolyzes the compound to yield 1-acyl-sn-glycerol 3-phosphate, ethanolamine, and a proton. The liberated ethanolamine is further catabolized by ethanolamine ammonia-lyase, which converts it into acetaldehyde and ammonia. Acetaldehyde is then oxidized by acetaldehyde dehydrogenase in the presence of NAD⁺ and Coenzyme A to form acetyl-CoA, a core metabolic intermediate that feeds directly into the TCA cycle or glycolysis via the acetyl-CoA.